Cysteine and methionine metabolism in an organism or community that the file does not name
Subsystem of TBepi3475 (celawson87/reverseEcology), a genome-scale metabolic model of an organism or community that the file does not name. It holds 11 reactions and 11 genes.
The model file names no subsystems; reactions are grouped by the subsystem or pathway that their identifiers have in BiGG, VMH, KEGG or MetaCyc, so a group may be only a fragment of its pathway.

- Acetyl-CoA + L-Serine => CoA + O-Acetyl-L-serine in the cytosol. serine O-acetyltransferase (EC 2.3.1.30), encoded by TBepi3475_CDS_1714.
- H2S + O-Acetyl-L-serine => Acetate + H+ + L-Cysteine in the cytosol. O3-Acetyl-L-serine acetate-lyase (adding hydrogen sulfide) (EC 2.5.1.47, 2.5.1.65), encoded by TBepi3475_CDS_1715.
- Acetyl-CoA + L-Homoserine => CoA + O-Acetyl-L-homoserine in the cytosol. Acetyl-CoA:L-homoserine O-acetyltransferase (EC 2.3.1.31), encoded by TBepi3475_CDS_1246.
- H2S2O3 + O-Acetyl-L-homoserine + trdrd => Acetate + Sulfite + Homocysteine + trdox in the cytosol. O-Acetyl-L-homoserine acetate-lyase (adding methanethiol), encoded by TBepi3475_CDS_1842 or TBepi3475_CDS_1345 or TBepi3475_CDS_1245.
- Homocysteine + 5-Methyltetrahydrofolate <=> L-Methionine + Tetrahydrofolate in the cytosol. 5-Methyltetrahydrofolate:L-homocysteine S-methyltransferase (EC 2.1.1.13), encoded by TBepi3475_CDS_1399.
- H2O + ATP + L-Methionine => Phosphate + PPi + S-Adenosyl-L-methionine in the cytosol. ATP:L-methione S-adenosyltransferase (EC 2.5.1.6), encoded by TBepi3475_CDS_1379.
- S-Adenosyl-L-methionine + Homocysteine => S-Adenosyl-homocysteine + L-Methionine + H+ in the cytosol. S-Adenosyl-L-methionine:L-homocysteine S-methyltransferase (EC 2.1.1.10), encoded by TBepi3475_CDS_986.
- H2O + S-Adenosyl-homocysteine <=> Homocysteine + Adenosine in the cytosol. S-Adenosyl-L-homocysteine hydrolase (EC 3.3.1.1), encoded by TBepi3475_CDS_1265.
- H2O + L-Methionine + trdox <=> L-Methionine S-oxide + trdrd in the cytosol. L-methionine:oxidized-thioredoxin S-oxidoreductase (EC 1.8.4.13, 1.8.4.14), encoded by TBepi3475_CDS_978.
- H2S + O-Acetyl-L-homoserine => Acetate + H+ + Homocysteine in the cytosol. O-Acetyl-L-homoserine acetate-lyase (adding methanethiol) (EC 2.5.1.49, 4.2.99.10), encoded by TBepi3475_CDS_1842 or TBepi3475_CDS_1345 or TBepi3475_CDS_1245.
- H2S + O-Succinyl-L-homoserine => Succinate + H+ + Homocysteine in the cytosol. O-Succinyl-L-homoserine succinate-lyase (adding cysteine) (EC 2.5.1.-, 2.5.1.48), encoded by TBepi3475_CDS_1842 or TBepi3475_CDS_1345 or TBepi3475_CDS_1245.